# De Novo Triacylglycerol Biosynthesis TG(a-25:0/i-20:0/i-22:0) (SMP0039517, PW040421)

Organism: Homo sapiens
Category: Metabolic

## Description
A triglyceride (TG, triacylglycerol, TAG, or triacylglyceride) is an ester derived from glycerol and three fatty acids. Triglycerides are the main constituents of body fat in humans and other animals, as well as vegetable fat. They are also present in the blood to enable the bidirectional transference of adipose fat and blood glucose from the liver, and are a major component of human skin oils. (Wikipedia) De novo biosynthesis of triglycerides is also known as the phosphatidic acid pathway, and it is mainly associated with the liver and adipose tissue. All membrane-localized enzymes are coloured dark green in the image. First, dihydroxyacetone phosphate (or glycerone phosphate) from glycolysis is used by the cytosolic enzyme glycerol-3-phosphate dehydrogenase [NAD(+)] to synthesize sn-glycerol 3-phosphate. Second, the mitochondrial outer membrane enzyme glycerol-3-phosphate acyltransferase esterifies an acyl-group to the sn-1 position of sn-glycerol 3-phosphate to form 1-acyl-sn-glycerol 3-phosphate (lysophosphatidic acid or LPA). The next three steps are localized to the endoplasmic reticulum membrane. The enzyme 1-acyl-sn-glycerol-3-phosphate acyltransferase converts LPA into phosphatidic acid (1,2-diacyl-sn-glycerol 3-phosphate) by esterifying an acyl-group to the sn-2 position of the glycerol backbone. Next, magnesium-dependent phosphatidate phosphatase catalyzes the conversion of phosphatidic acid into diacylglycerol. Last, the enzyme diacylglycerol O-acyltransferase synthesizes triacylglycerol from diacylglycerol and a fatty acyl-CoA.

## Reactions
1. NADH + Dihydroxyacetone phosphate + Hydrogen Ion => NAD + Glycerol 3-phosphate; catalyst: Glycerol-3-phosphate dehydrogenase [NAD(+)], cytoplasmic (GPD1)
2. Anteisopentacosanoyl-CoA + Glycerol 3-phosphate => Coenzyme A + LPA(a-25:0/0:0); catalyst: Glycerol-3-phosphate acyltransferase 1, mitochondrial (GPAM)
3. LPA(a-25:0/0:0) + Isoeicosanoyl-CoA => Coenzyme A + PA(a-25:0/i-20:0); catalyst: 1-acyl-sn-glycerol-3-phosphate acyltransferase alpha (AGPAT1)
4. PA(a-25:0/i-20:0) + Water => DG(a-25:0/i-20:0/0:0) + Phosphate; catalyst: Phosphatidate phosphatase LPIN1 (LPIN1)
5. DG(a-25:0/i-20:0/0:0) + Isodocosanoyl-CoA => Coenzyme A + TG(a-25:0/i-20:0/i-22:0); catalyst: Diacylglycerol O-acyltransferase 1 (DGAT1)

## Linked pathways
Glycolysis via Dihydroxyacetone phosphate

## Proteins
Glycerol-3-phosphate acyltransferase 1, mitochondrial (GPAM, Q9HCL2); Glycerol-3-phosphate dehydrogenase [NAD(+)], cytoplasmic (GPD1, P21695); 1-acyl-sn-glycerol-3-phosphate acyltransferase alpha (AGPAT1, Q99943); Diacylglycerol O-acyltransferase 1 (DGAT1, O75907); Phosphatidate phosphatase LPIN1 (LPIN1, Q14693)

## Metabolites
Anteisopentacosanoyl-CoA; Coenzyme A; DG(a-25:0/i-20:0/0:0); Dihydroxyacetone phosphate; Glycerol 3-phosphate; Hydrogen Ion; Isodocosanoyl-CoA; Isoeicosanoyl-CoA; LPA(a-25:0/0:0); NAD; NADH; PA(a-25:0/i-20:0); Phosphate; TG(a-25:0/i-20:0/i-22:0); Water

## References
PMID 18238778, PMID 21873652, PMID 16214399, PMID 8944226, PMID 24549054, PMID 7772607, PMID 14702039, PMID 17974005